output (mishakula-group/BioEMMA_article): indole-3-acetate biosynthesis VI (bacteria)
Organism: an organism or community that the file does not name
9 reactions and 3 genes.

1. L-Aspartate:2-oxoglutarate aminotransferase, EC 2.6.1.1, 2.6.1.57, 2.6.1.27
   2-Oxoglutarate + L-Aspartate <=> L-Glutamate + Oxaloacetate  (cytosol)
   Genes: BJKHBEAE_00475 or BJKHBEAE_01739 or BJKHBEAE_03046
   KEGG R00355; MetaNetX MNXR96079

2. L-Tryptophan:2-oxoglutarate aminotransferase, EC 2.6.1.1, 2.6.1.57, 2.6.1.27
   2-Oxoglutarate + L-Tryptophan <=> L-Glutamate + Indolepyruvate  (cytosol)
   Genes: BJKHBEAE_00475 or BJKHBEAE_01739 or BJKHBEAE_03046
   KEGG R00684; MetaNetX MNXR104947

3. L-Phenylalanine:2-oxoglutarate aminotransferase, EC 2.6.1.1, 2.6.1.57, 2.6.1.27
   2-Oxoglutarate + L-Phenylalanine <=> L-Glutamate + Phenylpyruvate  (cytosol)
   Genes: BJKHBEAE_00475 or BJKHBEAE_01739 or BJKHBEAE_03046
   MetaNetX MNXR102631

4. L-Tyrosine:2-oxoglutarate aminotransferase, EC 2.6.1.1, 2.6.1.57, 2.6.1.27
   2-Oxoglutarate + L-Tyrosine <=> L-Glutamate + p-hydroxyphenylpyruvate  (cytosol)
   Genes: BJKHBEAE_00475 or BJKHBEAE_01739 or BJKHBEAE_03046
   KEGG R00734; MetaNetX MNXR105000

5. L-Cysteine:2-oxoglutarate aminotransferase, EC 2.6.1.1, 2.6.1.57, 2.6.1.27
   2-Oxoglutarate + L-Cysteine <=> L-Glutamate + Mercaptopyruvate  (cytosol)
   Genes: BJKHBEAE_00475 or BJKHBEAE_01739 or BJKHBEAE_03046
   KEGG R00895, R00896; MetaNetX MNXR96990

6. L-Cysteate:2-oxoglutarate aminotransferase, EC 2.6.1.1, 2.6.1.57, 2.6.1.27
   2-Oxoglutarate + L-Cysteate <=> L-Glutamate + 3-Sulfopyruvate  (cytosol)
   Genes: BJKHBEAE_00475 or BJKHBEAE_01739 or BJKHBEAE_03046
   KEGG R02433; MetaNetX MNXR95161

7. 3-Sulfino-L-alanine:2-oxoglutarate aminotransferase, EC 2.6.1.1, 2.6.1.57, 2.6.1.27
   2-Oxoglutarate + 3-Sulfinoalanine <=> L-Glutamate + 3-Sulfinopyruvate  (cytosol)
   Genes: BJKHBEAE_00475 or BJKHBEAE_01739 or BJKHBEAE_03046
   KEGG R02619; MetaNetX MNXR107620

8. 5-Hydroxy-L-tryptophan:2-oxoglutarate aminotransferase, EC 2.6.1.1, 2.6.1.57, 2.6.1.27
   2-Oxoglutarate + 5-Hydroxy-L-tryptophan <=> L-Glutamate + 5-Hydroxyindolepyruvate  (cytosol)
   Genes: BJKHBEAE_00475 or BJKHBEAE_01739 or BJKHBEAE_03046
   MetaNetX MNXR107675

9. L-erythro-4-Hydroxyglutamate:2-oxoglutarate aminotransferase, EC 2.6.1.1, 2.6.1.57, 2.6.1.27
   2-Oxoglutarate + (2S,4R)-2-amino-4-hydroxypentanedioate <=> L-Glutamate + (2R)-2-hydroxy-4-oxopentanedioate  (cytosol)
   Genes: BJKHBEAE_00475 or BJKHBEAE_01739 or BJKHBEAE_03046